# Cardiolipin Biosynthesis CL(18:2(9Z,12Z)/22:5(4Z,7Z,10Z,13Z,16Z)/20:2(11Z,14Z)/20:2(11Z,14Z)) (SMP0218596)

Organism: Homo sapiens
Category: Metabolic

## Description
Cardiolipin (CL) is an important component of the inner mitochondrial membrane where it constitutes about 20% of the total lipid composition. It is essential for the optimal function of numerous enzymes that are involved in mitochondrial energy metabolism (Wikipedia). Cardiolipin biosynthesis occurs mainly in the mitochondria, but there also exists an alternative synthesis route for CDP-diacylglycerol that takes place in the endoplasmic reticulum. This second route may supplement this pathway. All membrane-localized enzymes are coloured dark green in the image. First, dihydroxyacetone phosphate (or glycerone phosphate) from glycolysis is used by the cytosolic enzyme glycerol-3-phosphate dehydrogenase [NAD(+)] to synthesize sn-glycerol 3-phosphate. Second, the mitochondrial outer membrane enzyme glycerol-3-phosphate acyltransferase esterifies an acyl-group to the sn-1 position of sn-glycerol 3-phosphate to form 1-acyl-sn-glycerol 3-phosphate (lysophosphatidic acid or LPA). Third, the enzyme 1-acyl-sn-glycerol-3-phosphate acyltransferase converts LPA into phosphatidic acid (PA or 1,2-diacyl-sn-glycerol 3-phosphate) by esterifying an acyl-group to the sn-2 position of the glycerol backbone. PA is then transferred to the inner mitochondrial membrane to continue cardiolipin synthesis. Fourth, magnesium-dependent phosphatidate cytidylyltransferase catalyzes the conversion of PA into CDP-diacylglycerol. Fifth, CDP-diacylglycerol--glycerol-3-phosphate 3-phosphatidyltransferase synthesizes phosphatidylglycerophosphate (PGP). Sixth, phosphatidylglycerophosphatase and protein-tyrosine phosphatase dephosphorylates PGP to form phosphatidylglycerol (PG). Last, cardiolipin synthase catalyzes the synthesis of cardiolipin by transferring a phosphatidyl group from a second CDP-diacylglycerol to PG. It requires a divalent metal cation cofactor.

## References
PMID 16678169, PMID 21173190, PMID 22409430, PMID 18238778, PMID 24549054, PMID 7772607, PMID 14702039, PMID 17974005